A KEGG organism pathway
Organism: Vibrio sp. NTOU-M3 (Prokaryotes > Bacteria > other Gammaproteobacteria > Vibrio)
Projected from a reference pathway through KEGG orthologs, so not all of it need apply to this organism.
Only part of this genome's gene assignments is listed here.

Genes:
  ligA (AB2S62_03695): (GenBank) NAD-dependent DNA ligase LigA [K01972; EC 6.5.1.2]
  polA (AB2S62_14320): (GenBank) DNA polymerase I [K02335; EC 2.7.7.7]
  uvrD (AB2S62_14095): (GenBank) DNA helicase II [K03657; EC 5.6.2.4]
  uvrA (AB2S62_01720): excinuclease ABC subunit A [K03701]
  uvrB (AB2S62_10565): excinuclease ABC subunit B [K03702]
  uvrC (AB2S62_06045): excinuclease ABC subunit C [K03703]
  mfd (AB2S62_09325): (GenBank) transcription-repair coupling factor [K03723; EC 5.6.2.4]

This pathway is Nucleotide excision repair - Vibrio sp. NTOU-M3.
KEGG pathway vio03420
Class: Genetic Information Processing > Replication and repair
